One subsystem of Path2Models BMID000000140793, a genome-scale metabolic model of Methylibium petroleiphilum (strain PM1): 15 reactions and 26 genes.
The model assigns no subsystems; reactions are grouped by the KEGG pathway of their KEGG reaction, so a group may be only a fragment of its pathway. Arrows are two-way because the pipeline did not curate directions.

1. D-fructose-1,6-bisphosphate D-glyceraldehyde-3-phosphate-lyase (glycerone-phosphate-forming), EC 4.1.2.13
   D-fructofuranose 1,6-bisphosphate(4-) <=> D-glyceraldehyde 3-phosphate + glycerone phosphate  (intracellular)
   Genes: Mpe_A0291 or Mpe_A2793 or MetaCyc_GHBE_292_MONOMER or MetaCyc_GHBE_2827_MONOMER

2. D-glyceraldehyde-3-phosphate aldose-ketose-isomerase, EC 5.3.1.1
   glycerone phosphate <=> D-glyceraldehyde 3-phosphate  (intracellular)
   Genes: Mpe_A1401 or MetaCyc_GHBE_1421_MONOMER

3. D-Fructose 1-phosphate D-glyceraldehyde-3-phosphate-lyase, EC 4.1.2.13
   D-glyceraldehyde + glycerone phosphate <=> D-fructofuranose 1-phosphate(2-)  (intracellular)
   Genes: Mpe_A0291 or Mpe_A2793 or MetaCyc_GHBE_292_MONOMER or MetaCyc_GHBE_2827_MONOMER

4. ATP:D-fructose-6-phosphate 1-phosphotransferase, EC 2.7.1.11
   H(+) + D-fructofuranose 1,6-bisphosphate(4-) + ADP <=> ATP + beta-D-fructofuranose 6-phosphate(2-)  (intracellular)
   Genes: Mpe_A2776 or Mpe_A1481 or Mpe_A2775 or Mpe_A2788 or MetaCyc_GHBE_2809_MONOMER

5. D-Fructose-1,6-bisphosphate 1-phosphohydrolase, EC 3.1.3.11
   H2O + D-fructofuranose 1,6-bisphosphate(4-) <=> beta-D-fructofuranose 6-phosphate(2-) + phosphate  (intracellular)
   Genes: Mpe_A1481 or Mpe_A2775 or Mpe_A2788 or Mpe_A2776 or MetaCyc_GHBE_1502_MONOMER or MetaCyc_GHBE_2808_MONOMER or MetaCyc_GHBE_2822_MONOMER

6. D-mannose-6-phosphate aldose-ketose-isomerase, EC 5.3.1.8
   beta-D-fructofuranose 6-phosphate(2-) <=> D-mannopyranose 6-phosphate(2-)  (intracellular)
   Genes: Mpe_A0629 or Mpe_A2729

7. D-mannose 6-phosphate 1,6-phosphomutase, EC 5.4.2.8
   alpha-D-mannose 1-phosphate(2-) <=> D-mannopyranose 6-phosphate(2-)  (intracellular)
   Genes: Mpe_A2141 or MetaCyc_GHBE_2167_MONOMER

8. diphosphate:D-fructose-6-phosphate 1-phosphotransferase, EC 2.7.1.90
   H(+) + D-fructofuranose 1,6-bisphosphate(4-) + phosphate <=> diphosphate(3-) + beta-D-fructofuranose 6-phosphate(2-)  (intracellular)
   Genes: Mpe_A1481 or Mpe_A2775 or Mpe_A2776 or Mpe_A2788 or MetaCyc_GHBE_2809_MONOMER

9. ATP:D-fructose 6-phosphotransferase, EC 2.7.1.1, 2.7.1.4
   H(+) + ADP + beta-D-fructofuranose 6-phosphate(2-) <=> beta-D-fructofuranose + ATP  (intracellular)
   Genes: MetaCyc_GHBE_2108_MONOMER

10. GTP:alpha-D-mannose-1-phosphate guanylyltransferase, EC 2.7.7.13
   H(+) + GTP + alpha-D-mannose 1-phosphate(2-) <=> diphosphate(3-) + GDP-alpha-D-mannose  (intracellular)
   Genes: Mpe_A0629 or Mpe_A2729

11. GDP-mannose 4,6-hydro-lyase (GDP-4-dehydro-6-deoxy-D-mannose-forming), EC 4.2.1.47
   H2O + GDP-4-dehydro-6-deoxy-alpha-D-mannose(2-) <=> GDP-alpha-D-mannose  (intracellular)
   Genes: Mpe_A2731 or MetaCyc_GHBE_2764_MONOMER

12. GDP:D-mannose-1-phosphate guanylyltransferase, EC 2.7.7.22
   H(+) + GDP-alpha-D-mannose + phosphate <=> H(+) + GDP(2-) + alpha-D-mannose 1-phosphate(2-)  (intracellular)
   Genes: Mpe_A0629 or Mpe_A2729 or MetaCyc_GHBE_637_MONOMER or MetaCyc_GHBE_2762_MONOMER

13. GDP-L-fucose:NADP+ 4-oxidoreductase (3,5-epimerizing), EC 1.1.1.271
   H(+) + GDP-4-dehydro-6-deoxy-alpha-D-mannose(2-) + NADPH <=> GDP-beta-L-fucose(2-) + NADP(+)  (intracellular)
   Genes: Mpe_A2730 or MetaCyc_GHBE_2763_MONOMER

14. R03234, EC 1.1.1.-
   H(+) + NADPH + L-sorbose 1-phosphate <=> D-glucitol 6-phosphate + NADP(+)  (intracellular)
   Genes: Mpe_A1798

15. R02438
   L-rhamnofuranose <=> L-rhamnopyranose  (intracellular)

Genes: Mpe_A0291, Mpe_A2793, MetaCyc_GHBE_292_MONOMER, MetaCyc_GHBE_2827_MONOMER, Mpe_A1401, MetaCyc_GHBE_1421_MONOMER, Mpe_A2776, Mpe_A1481, Mpe_A2775, Mpe_A2788, MetaCyc_GHBE_2809_MONOMER, MetaCyc_GHBE_1502_MONOMER, MetaCyc_GHBE_2808_MONOMER, MetaCyc_GHBE_2822_MONOMER, Mpe_A0629, Mpe_A2729, Mpe_A2141, MetaCyc_GHBE_2167_MONOMER, Mpe_A2730, MetaCyc_GHBE_2763_MONOMER, Mpe_A2731, MetaCyc_GHBE_2764_MONOMER, Mpe_A1798, MetaCyc_GHBE_637_MONOMER, MetaCyc_GHBE_2762_MONOMER, MetaCyc_GHBE_2108_MONOMER

Subsystem: Fructose and mannose metabolism